Pyrimidine synthesis in Mycobacterium abscessus 6G 0212
Subsystem of AGORA2 Mycobacterium abscessus 6G 0212, a genome-scale metabolic model of Mycobacterium abscessus 6G 0212, version 2.01. It holds 9 reactions and 13 genes.
Reactions are grouped by the subsystem they have in other AGORA2 strains.

- 2 ATP + L-glutamine + H2O + Bicarbonate → 2 ADP + Carbamoyl phosphate + L-glutamate + 2 H+ + phosphate in the cytoplasm. Carbamoyl-Phosphate Synthase (Glutamine-Hydrolysing) (EC 6.3.5.5), encoded by 1001739.3.2879_1.peg or 1001739.3.2880_4.peg. Rhea 18636; KEGG R00575; MetaNetX MNXR96485.
- L-aspartate + Carbamoyl phosphate → N-Carbamoyl-L-aspartate + H+ + phosphate in the cytoplasm. aspartate carbamoyltransferase (EC 2.1.3.2), encoded by 1001739.3.2883_5.peg. Rhea 20016; KEGG R01397; MetaNetX MNXR96080.
- (S)-dihydroorotate + H2O ⇌ N-Carbamoyl-L-aspartate + H+ in the cytoplasm. Dihydroorotase (EC 3.5.2.3), encoded by 1001739.3.2882_6.peg. Rhea 24299; KEGG R01993; MetaNetX MNXR97428.
- ATP + L-glutamine + H2O + UTP → ADP + CTP + L-glutamate + 2 H+ + phosphate in the cytoplasm. CTP Synthase (Glutamine) (EC 6.3.4.2), encoded by 1001739.3.2416_19.peg. Rhea 26429; KEGG R00573; MetaNetX MNXR96945.
- (S)-dihydroorotate + Ubiquinone-8 → Orotate + Ubiquinol-8 in the cytoplasm. dihydoorotic acid dehydrogenase (quinone8) (EC 1.3.5.2), encoded by 1001739.3.2154_7.peg. MetaNetX MNXR68704.
- Orotate + 5-Phospho-alpha-D-ribose 1-diphosphate → Orotidine 5-phosphate + Diphosphate in the cytoplasm. Orotidine-5-phosphate pyrophosphate phosphoribosyltransferase (EC 2.4.2.10), encoded by 1001739.3.4343_13.peg. MetaNetX MNXR69599.
- H+ + Orotidine 5-phosphate → CO2 + UMP in the cytoplasm. Orotidine-5-Phosphate Decarboxylase (EC 4.1.1.23), encoded by 1001739.3.2878_14.peg. Rhea 11599; KEGG R00965; MetaNetX MNXR102190.
- (S)-dihydroorotate + Menaquinone 8 → Menaquinol 8 + Orotate in the cytoplasm. dihydroorotic acid (menaquinone-8) (EC 1.3.5.2), encoded by 1001739.3.2154_7.peg. MetaNetX MNXR26702.
- alpha-D-Ribose 5-phosphate + uracil ⇌ H2O + Pseudouridine 5-phosphate in the cytoplasm. yUMP synthetase (EC 4.2.1.70), encoded by (HJ90_RS06070 and HJ90_RS09315) or unknown genes and HJ90_RS06630 and HJ90_RS12940 and HJ90_RS11390). MetaNetX MNXR70083.

Genes: 1001739.3.2883_5.peg, 1001739.3.2879_1.peg, 1001739.3.2880_4.peg, 1001739.3.2416_19.peg, 1001739.3.2154_7.peg, 1001739.3.2882_6.peg, 1001739.3.2878_14.peg, 1001739.3.4343_13.peg, HJ90_RS06070, HJ90_RS09315, HJ90_RS06630, HJ90_RS12940, HJ90_RS11390